# Cardiolipin Biosynthesis CL(16:1(11Z)/18:0/18:1(9Z)/18:1(11Z)) (PW012743)

Organism: Saccharomyces cerevisiae S288C
Source: YMDB

## Proteins
Probable 1-acyl-sn-glycerol-3-phosphate acyltransferase (SLC1, YDL052C, P33333); Glycerol-3-phosphate O-acyltransferase 1 (GPT1, YBL011W, P32784); Glycerol-3-phosphate O-acyltransferase 2 (GPT2, YKR067W, P36148); Lysophospholipid acyltransferase (ALE1, YOR175C, Q08548); CDP-diacylglycerol--glycerol-3-phosphate 3-phosphatidyltransferase (PGS1, YCL004W, P25578); Phosphatidate cytidylyltransferase (CDS1, YBR029C, P38221); Cardiolipin synthase (CRD1, YDL142C, Q07560); Lipase 5 (TGL5, YOR081C, Q12043); Lipase 4 (TGL4, YKR089C, P36165); Phosphatidylglycerophosphatase GEP4, mitochondrial (GEP4, YHR100C, P38812); Taz1p (N1NWI7); Cld1p (N1P9W4); Mitochondrial distribution and morphology protein 35 (MDM35, YKL053C-A, O60200); Mitochondrial distribution and morphology protein 10 (MDM10, YAL010C, P18409); Maintenance of mitochondrial morphology protein 1 (MMM1, YLL006W, P41800); Mitochondrial distribution and morphology protein 34 (MDM34, YGL219C, P53083); Phosphatidate cytidylyltransferase, mitochondrial (TAM41, YGR046W, P53230); Protein UPS1, mitochondrial (UPS1, YLR193C, Q05776); Lysophosphatidic acid:oleoyl-CoA acyltransferase 1 (LOA1, YPR139C, Q06508); Mitochondrial distribution and morphology protein 12 (MDM12, YOL009C, Q92328)

## Metabolites
Coenzyme A; Glycerol 3-phosphate; Pyrophosphate; LPA(16:0/0:0); Cytidine triphosphate; Palmityl-CoA; Dihydroxyacetone phosphate; Cytidine monophosphate; NADPH; NADP; hexadec-2-enoyl-CoA; palmitoyl-CoA; hydron; water; phosphate; PA(16:0/16:1(9Z)); CL(16:1(11Z)/18:0/18:1(9Z)/18:1(11Z)); 1-MLCL(0:0/16:0/16:0/16:0); 2-MLCL(16:0/16:0/16:0/0:0); CDP-DG(16:1(11Z)/18:0); CDP-DG(18:1(9Z)/18:1(11Z)); PA(16:1(11Z)/18:0); PGP(16:1(11Z)/18:0); PG(16:1(11Z)/18:0); Glycerone phosphate

## Reactions of these enzymes among the pathway's metabolites
1. PA(16:1(11Z)/18:0) + Hydrogen Ion + Cytidine triphosphate => Pyrophosphate + CDP-DG(16:1(11Z)/18:0); enzyme: Phosphatidate cytidylyltransferase (CDS1), Phosphatidate cytidylyltransferase, mitochondrial (TAM41)
2. CDP-DG(16:1(11Z)/18:0) + Glycerol 3-phosphate => PGP(16:1(11Z)/18:0) + Hydrogen Ion + Cytidine monophosphate; enzyme: CDP-diacylglycerol--glycerol-3-phosphate 3-phosphatidyltransferase (PGS1)
3. PGP(16:1(11Z)/18:0) + Water => Phosphate + PG(16:1(11Z)/18:0); enzyme: Phosphatidylglycerophosphatase GEP4, mitochondrial (GEP4)
4. PG(16:1(11Z)/18:0) + CDP-DG(18:1(9Z)/18:1(11Z)) => Cytidine monophosphate + Hydrogen Ion + CL(16:1(11Z)/18:0/18:1(9Z)/18:1(11Z)); enzyme: Cardiolipin synthase (CRD1)
5. CL(16:1(11Z)/18:0/18:1(9Z)/18:1(11Z)) => 1-MLCL(0:0/16:0/16:0/16:0); enzyme: Cld1p (N1P9W4)
6. 2-MLCL(16:0/16:0/16:0/0:0) => CL(16:1(11Z)/18:0/18:1(9Z)/18:1(11Z)); enzyme: Taz1p (N1NWI7)